AGORA2 Finegoldia magna ATCC 53516: Pentose phosphate pathway
Organism: Finegoldia magna ATCC 53516
11 reactions and 9 genes.

1. Deoxyribokinase, EC 2.7.1.15
   ATP + 2-deoxy-D-ribose => 2-deoxy-D-ribose 5-phosphate(2-) + ADP + H+  (cytosol)
   Genes: HMPREF0391_RS05935

2. 2-Deoxy-D-ribose-5-phosphate acetaldehyde-lyase, EC 4.1.2.4
   2-deoxy-D-ribose 5-phosphate(2-) <=> Acetaldehyde + Glyceraldehyde 3-phosphate  (cytosol)
   Genes: HMPREF0391_RS03405

3. Transaldolase, EC 2.2.1.2
   Glyceraldehyde 3-phosphate + Sedoheptulose 7-phosphate <=> D-Erythrose 4-phosphate + D-Fructose 6-phosphate  (cytosol)
   Genes: 525282.5.62_41.peg

4. Sedoheptulose 1,7-bisphosphate D-glyceraldehyde-3-phosphate-lyase, EC 4.1.2.13
   Sedoheptulose 1,7-bisphosphate <=> Dihydroxyacetone phosphate + D-Erythrose 4-phosphate  (cytosol)
   Genes: HMPREF0391_RS02270

5. Transketolase, EC 2.2.1.1
   D-Erythrose 4-phosphate + D-xylulose 5-phosphate(2-) <=> D-Fructose 6-phosphate + Glyceraldehyde 3-phosphate  (cytosol)
   Genes: 525282.5.774_42.peg

6. Transketolase, EC 2.2.1.1
   alpha-D-Ribose 5-phosphate + D-xylulose 5-phosphate(2-) <=> Glyceraldehyde 3-phosphate + Sedoheptulose 7-phosphate  (cytosol)
   Genes: 525282.5.774_42.peg

7. ATPSedoheptulose 7-phosphate 1-phosphotransferase, EC 2.7.1.11
   ATP + Sedoheptulose 7-phosphate => ADP + H+ + Sedoheptulose 1,7-bisphosphate  (cytosol)
   Genes: HMPREF0391_RS08680

8. Ribokinase, EC 2.7.1.15
   ATP + D-ribose => ADP + H+ + alpha-D-Ribose 5-phosphate  (cytosol)
   Genes: HMPREF0391_RS05935

9. Phosphoribosylpyrophosphate Synthetase, EC 2.7.6.1
   ATP + alpha-D-Ribose 5-phosphate <=> AMP + H+ + 5-Phospho-alpha-D-ribose 1-diphosphate  (cytosol)
   Genes: HMPREF0391_RS01475

10. Ribose-5-Phosphate Isomerase, EC 5.3.1.6
   alpha-D-Ribose 5-phosphate <=> D-ribulose 5-phosphate(2-)  (cytosol)
   Genes: 525282.5.389_40.peg

11. Ribulose 5-Phosphate 3-Epimerase, EC 5.1.3.1
   D-ribulose 5-phosphate(2-) <=> D-xylulose 5-phosphate(2-)  (cytosol)
   Genes: HMPREF0391_RS07060

Genes: HMPREF0391_RS05935, HMPREF0391_RS03405, HMPREF0391_RS02270, HMPREF0391_RS08680, HMPREF0391_RS01475, HMPREF0391_RS07060, 525282.5.389_40.peg, 525282.5.62_41.peg, 525282.5.774_42.peg